One subsystem of AGORA2 Streptococcus pneumoniae SPN1041, a genome-scale metabolic model of Streptococcus pneumoniae SPN1041, version 2.01: 5 reactions and 4 genes.

reaction | equation | compartment | EC | gene rule | PMID
Chloramphenicol Microbiota nitroreduction | Chloramphenicol + proton + Nicotinamide adenine dinucleotide phosphate - reduced ⇌ Water + Nicotinamide adenine dinucleotide phosphate + Nitrosochloramphenicol | cytosol | - | 869310.3.1356.peg | -
Clonazepam Microbiota nitroreduction | Clonazepam + 3 proton + 3 Nicotinamide adenine dinucleotide phosphate - reduced ⇌ 7-Aminoclonazepam + 2 Water + 3 Nicotinamide adenine dinucleotide phosphate | cytosol | - | 869310.3.1356.peg | -
Cytidine Deaminase (Gemcitabine) | Gemcitabine + Water + proton → 2,2-Difluorodeoxyuridine + Ammonium | cytosol | - | 869310.3.205.peg or 869310.3.2147.peg | -
B-Galactosidase (Lactulose), Extracellular | Water + Lactulose → D-Fructose + D-Galactose | extracellular space | - | 869310.3.392_8.peg | -
Nitrazepam Microbiota nitroreduction | 3 proton + 3 Nicotinamide adenine dinucleotide phosphate - reduced + Nitrazepam, Benzalin, Neozepam ⇌ 7-Amino Nitrozepam + 2 Water + 3 Nicotinamide adenine dinucleotide phosphate | cytosol | - | 869310.3.1356.peg | -

Subsystem: Drug metabolism